Ubiquinone and other terpenoid-quinone biosynthesis in Fusobacterium necrophorum subsp. funduliforme
Subsystem of 143387.63 (emmamglass/PATHGENN), a genome-scale metabolic model of Fusobacterium necrophorum subsp. funduliforme. It holds 12 reactions and 12 genes.
The model file names no subsystems; reactions are grouped by the subsystem or pathway that their identifiers have in BiGG, VMH, KEGG or MetaCyc, so a group may be only a fragment of its pathway.
Identifiers like fnf:BSQ88_03345 are KEGG genes, often of other species, which seem to stand in for this genome's matching genes.

- L-Tyrosine + 2-Oxoglutarate <-> p-hydroxyphenylpyruvate + L-Glutamate in the cytosol. Tyrosine Transaminase (EC 2.6.1.1, 2.6.1.5, 2.6.1.57), encoded by fnf:BSQ88_03345 or mdv:C5Q96_00430 or fnf:BSQ88_03895.
- 2-Polyprenyl-6-methoxy-1,4-benzoquinone + S-Adenosyl-L-methionine <-> 2-Polyprenyl-3-methyl-6-methoxy-1,4-benzoquinone + S-Adenosyl-homocysteine + H+ in the cytosol. R08774 (EC 2.1.1.201), encoded by psub:Pelsub_P1928 or krh:KRH_14350.
- 2dmmq7 + S-Adenosyl-L-methionine <-> mql7 + S-Adenosyl-homocysteine + H+ in the cytosol. S-Adenosyl-L-Methione:Demethylmenaquinone Methyltransferase (EC 2.1.1.163), encoded by psub:Pelsub_P1928 or krh:KRH_14350.
- Demethylmenaquinol + S-Adenosyl-L-methionine <-> Menaquinol + S-Adenosyl-homocysteine + H+ in the cytosol. S-adenosyl-L-methione:demethylmenaquinol methyltransferase (EC 2.1.1.163), encoded by psub:Pelsub_P1928 or krh:KRH_14350.
- 2-Octaprenyl-3-methyl-5-hydroxy-6-methoxy-1,4-benzoquinone + S-Adenosyl-L-methionine <-> Ubiquinone-8 + S-Adenosyl-homocysteine + 3 H+ in the cytosol. R05614 (EC 2.1.1.64), encoded by bhan:CGC63_11090 or wfu:AXE80_12400 or ped:ING2D1G_0331 or blau:DQQ01_10870.
- 2-Octaprenyl-6-hydroxyphenol + S-Adenosyl-L-methionine <-> 2-Octaprenyl-6-methoxyphenol + S-Adenosyl-homocysteine + H+ in the cytosol. S-Adenosyl-L-Methionine:3-(All-Trans-Octaprenyl)Benzene-1,2-Diol 2-O-Methyltransferase (EC 2.1.1.222), encoded by bhan:CGC63_11090 or wfu:AXE80_12400 or ped:ING2D1G_0331 or blau:DQQ01_10870.
- 3-Polyprenylcatechol + S-Adenosyl-L-methionine <-> 2-Polyprenyl-6-methoxyphenol + S-Adenosyl-homocysteine + H+ in the cytosol. S-Adenosyl-L-Methionine:3-Polyprenylcatechol 1-O-Methyltransferase; (EC 2.1.1.-, 2.1.1.222), encoded by bhan:CGC63_11090 or wfu:AXE80_12400 or ped:ING2D1G_0331 or blau:DQQ01_10870.
- 2-Polyprenyl-3-methyl-5-hydroxy-6-methoxy-1,4-benzoquinone + S-Adenosyl-L-methionine <-> S-Adenosyl-homocysteine + Q in the cytosol. R08781 (EC 2.1.1.114, 2.1.1.64), encoded by bhan:CGC63_11090 or wfu:AXE80_12400 or ped:ING2D1G_0331 or blau:DQQ01_10870.
- NADH + H+ + mql7 <-> NAD + Menaquinol in the cytosol. Nadh:Menaquinone Oxidoreductase (EC 1.6.5.2), encoded by dwd:DSCW_49790 or dat:HRM2_16600.
- 2-Octaprenyl-6-methoxy-1,4-benzoquinone + S-Adenosyl-L-methionine -> 2-Octaprenyl-3-methyl-6-methoxy-1,4-benzoquinone + S-Adenosyl-homocysteine + H+ in the cytosol. rxn03397_c (EC 2.1.1.201), encoded by psub:Pelsub_P1928 or krh:KRH_14350.
- Demethylphylloquinone + S-Adenosyl-L-methionine -> Vitamin K1 + S-Adenosyl-homocysteine + H+ in the cytosol. rxn04674 (EC 2.1.1.163), encoded by psub:Pelsub_P1928 or krh:KRH_14350.
- 4-Hydroxybenzoyl-CoA + H2O -> 4-Hydroxybenzoate + CoA + H+ in the cytosol. 4-Hydroxybenzoyl-CoA hydrolase (EC 3.1.2.23), encoded by emo:DM558_14475.